A KEGG organism pathway
Organism: Burkholderia thailandensis H0587 (Prokaryotes > Bacteria > Betaproteobacteria > Burkholderia)
The steps and any description are KEGG's general ones. This genome's genes are matched to them by orthology.

Reaction sequence 1
(1) Pyruvate + Thiamin diphosphate => 2-(alpha-Hydroxyethyl)thiamine diphosphate. Pyruvate + Thiamin diphosphate <=> 2-(alpha-Hydroxyethyl)thiamine diphosphate + CO2 (R00014, EC 1.2.4.1). Catalysed by pyruvate dehydrogenase E1 component subunit alpha: pdhA (BTL_3715); pyruvate dehydrogenase E1 component: aceE (BTL_1569), aceE (BTL_3461).
(2) 2-(alpha-Hydroxyethyl)thiamine diphosphate + Enzyme N6-(lipoyl)lysine <=> [Dihydrolipoyllysine-residue acetyltransferase] S-acetyldihydrolipoyllysine + Thiamin diphosphate (R03270, EC 1.2.4.1). Catalysed by pyruvate dehydrogenase E1 component subunit alpha: pdhA; pyruvate dehydrogenase E1 component: aceE.
(3) [Dihydrolipoyllysine-residue acetyltransferase] S-acetyldihydrolipoyllysine <=> Acetyl-CoA + Enzyme N6-(dihydrolipoyl)lysine. Acetyl-CoA + Enzyme N6-(dihydrolipoyl)lysine <=> CoA + [Dihydrolipoyllysine-residue acetyltransferase] S-acetyldihydrolipoyllysine (R02569, EC 2.3.1.12). Catalysed by pyruvate dehydrogenase E2 component (dihydrolipoyllysine-residue acetyltransferase): aceF (BTL_1570), BTL_3717.
  Alternative to steps 1-3: Pyruvate => Acetyl-CoA. Pyruvate + CoA + NAD+ <=> Acetyl-CoA + CO2 + NADH + H+ (R00209, EC 1.2.1.104). Catalysed by pyruvate dehydrogenase E1 component subunit alpha: pdhA; pyruvate dehydrogenase E1 component: aceE; dihydrolipoyl dehydrogenase: lpdA (BTL_1571), lpdA (BTL_2229), lpdA (BTL_5053); pyruvate dehydrogenase E2 component (dihydrolipoyllysine-residue acetyltransferase): aceF, BTL_3717.
(4) Enzyme N6-(dihydrolipoyl)lysine <=> Enzyme N6-(lipoyl)lysine. Enzyme N6-(dihydrolipoyl)lysine + NAD+ <=> Enzyme N6-(lipoyl)lysine + NADH + H+ (R07618, EC 1.8.1.4). Catalysed by dihydrolipoyl dehydrogenase: lpdA.

Reaction sequence 2
(1) Acetyl-CoA <=> Acetyl phosphate. Acetyl-CoA + Orthophosphate <=> CoA + Acetyl phosphate (R00230, EC 2.3.1.8). Catalysed by phosphate acetyltransferase: BTL_5530.
(2) Acetyl phosphate <=> Acetate. ATP + Acetate <=> ADP + Acetyl phosphate (R00315, EC 2.7.2.1). Catalysed by acetate kinase: ackA (BTL_5529).

Reaction sequence 3
(1) Phosphoenolpyruvate + CO2 => Oxaloacetate. Orthophosphate + Oxaloacetate <=> H2O + Phosphoenolpyruvate + CO2 (R00345, EC 4.1.1.31). Catalysed by phosphoenolpyruvate carboxylase: BTL_2822.
(2) Oxaloacetate <=> (S)-Malate. (S)-Malate + NAD+ <=> Oxaloacetate + NADH + H+ (R00342, EC 1.1.1.37). Catalysed by malate dehydrogenase: mdh (BTL_3450), mdh (BTL_4377).

Further reactions
  (S)-Malate <=> Pyruvate + CO2. (S)-Malate + NADP+ <=> Pyruvate + CO2 + NADPH + H+ (R00216, EC 1.1.1.40). Catalysed by malate dehydrogenase (oxaloacetate-decarboxylating)(NADP+): BTL_539, BTL_884.
  Pyruvate <=> Phosphoenolpyruvate. ATP + Pyruvate + H2O <=> AMP + Phosphoenolpyruvate + Orthophosphate (R00199, EC 2.7.9.2). Catalysed by pyruvate, water dikinase: ppsA (BTL_1731).
  Phosphoenolpyruvate => Pyruvate. ATP + Pyruvate <=> ADP + Phosphoenolpyruvate (R00200, EC 2.7.1.40). Catalysed by pyruvate kinase: pyk (BTL_3040), pyk (BTL_5317).
  Acetyl phosphate => Acetate. Acetyl phosphate + H2O <=> Acetate + Orthophosphate (R00317, EC 3.6.1.7). Catalysed by acylphosphatase: acyP (BTL_4994).
  Acetate <=> Acetyl adenylate. ATP + Acetate <=> Diphosphate + Acetyl adenylate (R00316, EC 6.2.1.1). Catalysed by acetyl-CoA synthetase: BTL_2402, BTL_3714, BTL_4568, acs (BTL_4766).
  Acetyl adenylate <=> Acetyl-CoA. Acetyl adenylate + CoA <=> AMP + Acetyl-CoA (R00236, EC 6.2.1.1). Catalysed by acetyl-CoA synthetase: BTL_2402, BTL_3714, BTL_4568, acs.
  Acetyl-CoA => Acetoacetyl-CoA. 2 Acetyl-CoA <=> CoA + Acetoacetyl-CoA (R00238, EC 2.3.1.9). Catalysed by acetyl-CoA C-acetyltransferase: BTL_14, BTL_1931, BTL_1936, BTL_307.
  Acetyl-CoA => (S)-Malate. (S)-Malate + CoA <=> Acetyl-CoA + H2O + Glyoxylate (R00472, EC 2.3.3.9). Catalysed by malate synthase: aceB (BTL_1679), glcB (BTL_4817).
  Acetate <=> Acetyl-CoA. Succinyl-CoA + Acetate <=> Acetyl-CoA + Succinate (R10343, EC 2.8.3.18). Catalysed by succinyl-CoA:acetate CoA-transferase: BTL_4671.
  Acetyl-CoA => Malonyl-CoA. ATP + Acetyl-CoA + HCO3- <=> ADP + Orthophosphate + Malonyl-CoA (R00742, EC 6.4.1.2). Catalysed by acetyl-CoA carboxylase, biotin carboxylase subunit: accC (BTL_859); acetyl-CoA carboxylase carboxyl transferase subunit alpha: accA (BTL_1628), accA (BTL_4441); acetyl-CoA carboxylase carboxyl transferase subunit beta: accD (BTL_3474); acetyl-CoA carboxylase biotin carboxyl carrier protein: accB (BTL_860).
  Acetyl-CoA => alpha-Isopropylmalate. alpha-Isopropylmalate + CoA <=> Acetyl-CoA + 3-Methyl-2-oxobutanoic acid + H2O (R01213, EC 2.3.3.13). Catalysed by 2-isopropylmalate synthase: leuA (BTL_2588), leuA (BTL_3265).
  (R)-Lactate => Pyruvate. (R)-Lactate + 2 Ferricytochrome c <=> Pyruvate + 2 Ferrocytochrome c + 2 H+ (R00197, EC 1.1.2.4). Catalysed by D-lactate dehydrogenase (cytochrome): BTL_984.
  (R)-Lactate <=> Pyruvate. (R)-Lactate + NAD+ <=> Pyruvate + NADH + H+ (R00704, EC 1.1.1.28). Catalysed by D-lactate dehydrogenase: BTL_1095.
  Phosphoenolpyruvate => Pyruvate. Nucleoside triphosphate + Pyruvate <=> NDP + Phosphoenolpyruvate (R02320, EC 2.7.1.40). Catalysed by pyruvate kinase: pyk.
  Oxaloacetate <=> Phosphoenolpyruvate. GTP + Oxaloacetate <=> GDP + Phosphoenolpyruvate + CO2 (R00431, EC 4.1.1.32). Catalysed by phosphoenolpyruvate carboxykinase (GTP): BTL_2457.
  Oxaloacetate <=> Phosphoenolpyruvate. ITP + Oxaloacetate <=> IDP + Phosphoenolpyruvate + CO2 (R00726, EC 4.1.1.32). Catalysed by phosphoenolpyruvate carboxykinase (GTP): BTL_2457.
  (S)-Malate <=> Fumarate. (S)-Malate <=> Fumarate + H2O (R01082, EC 4.2.1.2). Catalysed by fumarate hydratase, class I: BTL_4769; fumarate hydratase, class II: fumC (BTL_1378).
  (S)-Lactate => Pyruvate. (S)-Lactate + 2 Ferricytochrome c <=> Pyruvate + 2 Ferrocytochrome c + 2 H+ (R00196, EC 1.1.2.3). Catalysed by L-lactate dehydrogenase (cytochrome): BTL_3603, BTL_5697.
  Ethanol <=> Acetaldehyde. Ethanol + NADP+ <=> Acetaldehyde + NADPH + H+ (R00746, EC 1.1.1.2). Catalysed by alcohol dehydrogenase (NADP+): BTL_222.
  Acetaldehyde <=> Acetyl-CoA. Acetaldehyde + CoA + NAD+ <=> Acetyl-CoA + NADH + H+ (R00228, EC 1.2.1.10). Catalysed by acetaldehyde dehydrogenase: BTL_5689.
  Acetaldehyde <=> Acetate. Acetaldehyde + NAD+ + H2O <=> Acetate + NADH + H+ (R00710, EC 1.2.1.3). Catalysed by aldehyde dehydrogenase (NAD+): BTL_1946, BTL_2816.
  Acetaldehyde <=> Acetate. Acetaldehyde + NADP+ + H2O <=> Acetate + NADPH + H+ (R00711, EC 1.2.1.-). Catalysed by aldehyde dehydrogenase: acoD (BTL_433).
  Ethanol <=> Acetaldehyde. Ethanol + NAD+ <=> Acetaldehyde + NADH + H+ (R00754, EC 1.1.1.1). Catalysed by S-(hydroxymethyl)glutathione dehydrogenase / alcohol dehydrogenase: BTL_3018; alcohol dehydrogenase, propanol-preferring: BTL_5541, BTL_5570; alcohol dehydrogenase: BTL_2006.
  (R)-S-Lactoylglutathione => (R)-Lactate. (R)-S-Lactoylglutathione + H2O <=> Glutathione + (R)-Lactate (R01736, EC 3.1.2.6). Catalysed by hydroxyacylglutathione hydrolase: gloB (BTL_2437), BTL_514.
  (R)-Lactaldehyde <=> Methylglyoxal. (R)-Lactaldehyde + NAD+ <=> Methylglyoxal + NADH + H+ (R02527, EC 1.1.1.79). Catalysed by glyoxylate/hydroxypyruvate reductase: BTL_58.
  (R)-S-Lactoylglutathione <=> Methylglyoxal. (R)-S-Lactoylglutathione <=> Glutathione + Methylglyoxal (R02530, EC 4.4.1.5). Catalysed by lactoylglutathione lyase: gloA (BTL_3120).

Other genes on the map
  BTL_1393: NADP oxidoreductase coenzyme F420-dependent family protein [K00090; EC 1.1.1.79, 1.1.1.81, 1.1.1.215]
  ghrB (BTL_1973): glyoxylate/hydroxypyruvate reductase [K00090; EC 1.1.1.79, 1.1.1.81, 1.1.1.215]

Compounds on the reference map, across all species
Pyruvate; Acetyl-CoA; Acetate; Oxaloacetate; Succinate; Formate; Thiamin diphosphate; Phosphoenolpyruvate; Malonyl-CoA; Acetaldehyde; Fumarate; (S)-Malate; (S)-Lactate; Acetyl phosphate; (R)-Lactate; Acetoacetyl-CoA; (S)-Lactaldehyde; Ethanol; Methylglyoxal; (R)-Lactaldehyde; (R)-2-Hydroxybutane-1,2,4-tricarboxylate; (R)-2-Ethylmalate; alpha-Isopropylmalate; Acetylenedicarboxylate; (R)-S-Lactoylglutathione; 2-Hydroxyethylenedicarboxylate; 2-(alpha-Hydroxyethyl)thiamine diphosphate; Acetyl adenylate; 2-Propylmalate; Enzyme N6-(lipoyl)lysine; Enzyme N6-(dihydrolipoyl)lysine; [Dihydrolipoyllysine-residue acetyltransferase] S-acetyldihydrolipoyllysine

Name of this pathway: Pyruvate metabolism - Burkholderia thailandensis H0587
KEGG pathway btz00620
Class: Metabolism > Carbohydrate metabolism

Modules complete in this genome
  Phosphate acetyltransferase-acetate kinase pathway, acetyl-CoA => acetate (M00579)
  CAM (Crassulacean acid metabolism), dark (M00168)
  Pyruvate oxidation, pyruvate => acetyl-CoA (M00307)

Related pathways
  Glycolysis / Gluconeogenesis; Citrate cycle (TCA cycle); Fatty acid biosynthesis; Alanine, aspartate and glutamate metabolism; Glycine, serine and threonine metabolism; Valine, leucine and isoleucine biosynthesis; Lysine biosynthesis; Glyoxylate and dicarboxylate metabolism; Propanoate metabolism; Butanoate metabolism; Nicotinate and nicotinamide metabolism
